Tetracycline biosynthesis in Thiomonas intermedia (strain K12)
Subsystem of Path2Models BMID000000141524, a genome-scale metabolic model of Thiomonas intermedia (strain K12). It holds 1 reaction and 4 genes.
The model assigns no subsystems; reactions are grouped by the KEGG pathway of their KEGG reaction, so a group may be only a fragment of its pathway. Arrows are two-way because the pipeline did not curate directions.

1. Acetyl-CoA:carbon-dioxide ligase (ADP-forming), EC 6.4.1.2
   H(+) + malonyl-CoA(5-) + ADP + phosphate <-> acetyl-CoA(4-) + ATP + bicarbonate  (intracellular)
   Genes: Tint_0425 or Tint_2322 or Tint_2370 or Tint_2371